Organism: Mus musculus
Category: Metabolic

Summary
A triglyceride (TG, triacylglycerol, TAG, or triacylglyceride) is an ester derived from glycerol and three fatty acids. Triglycerides are the main constituents of body fat in humans and other animals, as well as vegetable fat. They are also present in the blood to enable the bidirectional transference of adipose fat and blood glucose from the liver, and are a major component of human skin oils (Wikipedia). De novo biosynthesis of triglycerides is also known as the phosphatidic acid pathway, and it is mainly associated with the liver and adipose tissue. All membrane-localized enzymes are coloured dark green in the image. First, dihydroxyacetone phosphate (or glycerone phosphate) from glycolysis is used by the cytosolic enzyme glycerol-3-phosphate dehydrogenase [NAD(+)] to synthesize sn-glycerol 3-phosphate. Second, the mitochondrial outer membrane enzyme glycerol-3-phosphate acyltransferase esterifies an acyl-group to the sn-1 position of sn-glycerol 3-phosphate to form 1-acyl-sn-glycerol 3-phosphate (lysophosphatidic acid or LPA). The next three steps are localized to the endoplasmic reticulum membrane. The enzyme 1-acyl-sn-glycerol-3-phosphate acyltransferase converts LPA into phosphatidic acid (1,2-diacyl-sn-glycerol 3-phosphate) by esterifying an acyl-group to the sn-2 position of the glycerol backbone. Next, magnesium-dependent phosphatidate phosphatase catalyzes the conversion of phosphatidic acid into diacylglycerol. Last, the enzyme diacylglycerol O-acyltransferase synthesizes triacylglycerol from diacylglycerol and a fatty acyl-CoA.

Reactions
1. NADH + Dihydroxyacetone phosphate + Hydrogen Ion => NAD + Glycerol 3-phosphate; enzyme: Glycerol-3-phosphate dehydrogenase [NAD(+)], cytoplasmic (Gpd1)
2. gamma-Linolenoyl-CoA + Glycerol 3-phosphate => Coenzyme A + LPA(18:3(6Z,9Z,12Z)/0:0); enzyme: Glycerol-3-phosphate acyltransferase 1, mitochondrial (Gpam)
3. Transport: LPA(18:3(6Z,9Z,12Z)/0:0) [Mitochondrial Outer Membrane] => LPA(18:3(6Z,9Z,12Z)/0:0) [Endoplasmic Reticulum Membrane]
4. Gondoyl-CoA + LPA(18:3(6Z,9Z,12Z)/0:0) => Coenzyme A + PA(18:3(6Z,9Z,12Z)/20:1(11Z)); enzyme: 1-acyl-sn-glycerol-3-phosphate acyltransferase beta (Agpat2)
5. Water + PA(18:3(6Z,9Z,12Z)/20:1(11Z)) => DG(18:3(6Z,9Z,12Z)/20:1(11Z)/0:0) + Phosphate; enzyme: Phosphatidate phosphatase LPIN1 (Lpin1)
6. DG(18:3(6Z,9Z,12Z)/20:1(11Z)/0:0) + Osbondoyl-CoA => Coenzyme A + TG(18:3(6Z,9Z,12Z)/20:1(11Z)/22:5(4Z,7Z,10Z,13Z,16Z)); enzyme: Diacylglycerol O-acyltransferase 1 (Dgat1)

Linked pathways
Glycolysis via Dihydroxyacetone phosphate

Proteins
Diacylglycerol O-acyltransferase 1 (Dgat1, Q9Z2A7); Glycerol-3-phosphate acyltransferase 1, mitochondrial (Gpam, Q61586); Phosphatidate phosphatase LPIN1 (Lpin1, Q91ZP3); 1-acyl-sn-glycerol-3-phosphate acyltransferase beta (Agpat2, Q8K3K7); Glycerol-3-phosphate dehydrogenase [NAD(+)], cytoplasmic (Gpd1, P13707)

Metabolites
Coenzyme A; DG(18:3(6Z,9Z,12Z)/20:1(11Z)/0:0); Dihydroxyacetone phosphate; Glycerol 3-phosphate; Gondoyl-CoA; Hydrogen Ion; LPA(18:3(6Z,9Z,12Z)/0:0); NAD; NADH; Osbondoyl-CoA; PA(18:3(6Z,9Z,12Z)/20:1(11Z)); Phosphate; TG(18:3(6Z,9Z,12Z)/20:1(11Z)/22:5(4Z,7Z,10Z,13Z,16Z)); Water; gamma-Linolenoyl-CoA

Pathway: De Novo Triacylglycerol Biosynthesis TG(18:3(6Z,9Z,12Z)/20:1(11Z)/22:5(4Z,7Z,10Z,13Z,16Z)) (SMP0066945, PW067955)